Valine, leucine, and isoleucine metabolism in Staphylococcus aureus PPUKM 377 2009
Subsystem of AGORA2 Staphylococcus aureus PPUKM 377 2009, a genome-scale metabolic model of Staphylococcus aureus PPUKM 377 2009, version 2.01. It holds 33 reactions and 25 genes.

- 2-methylbutanoyl-CoA(4-) + dihydrolipoamide ⇌ S-(2-Methylbutanoyl)-dihydrolipoamide + CoA in the cytosol. (S)-2-methylbutanoyl-CoA:enzyme N6-(dihydrolipoyl)lysine S-(2-methylbutanoyl)transferase (EC 2.3.1.168), encoded by C768_RS0107210.
- dihydrolipoamide + Isovaleryl-CoA ⇌ S-(2-Methylbutanoyl)-dihydrolipoamide + CoA in the cytosol. 3-methylbutanoyl-CoA:enzyme N6-(dihydrolipoyl)lysine (EC 2.3.1.168), encoded by C768_RS0107210.
- 2-Methyl-1-hydroxybutyl-TPP + lipoamide ⇌ S-(2-Methylbutanoyl)-dihydrolipoamide + Thiamine diphosphate in the cytosol. LPAMMBT2 (EC 1.2.4.4), encoded by C768_RS0107215 and C768_RS0107220.
- 3-methyl-2-oxobutanoate + H+ + Thiamine diphosphate → 2-Methyl-1-hydroxypropyl-TPP + CO2 in the cytosol. Branched-chain alpha-keto acid dehydrogenase, E1 component, beta subunit (EC 1.2.4.4), encoded by C768_RS0107215 and C768_RS0107220.
- 2-Methyl-1-hydroxypropyl-TPP + lipoamide ⇌ S-(2-Methylpropanoyl)-dihydrolipoamide + Thiamine diphosphate in the cytosol. LPAMMPT (EC 1.2.4.4), encoded by C768_RS0107215 and C768_RS0107220.
- dihydrolipoamide + isobutyryl-CoA(4-) ⇌ S-(2-Methylpropanoyl)-dihydrolipoamide + CoA in the cytosol. 2-methylpropanoyl-coa[c]:enzyme N6-(dihydrolipoyl)lysine (EC 2.3.1.168), encoded by C768_RS0107210.
- 3-methyl-2-oxopentanoate + H+ + Thiamine diphosphate → 2-Methyl-1-hydroxybutyl-TPP + CO2 in the cytosol. 3 methyl 2 oxopentanoate decarboxylase (EC 1.2.4.4), encoded by C768_RS0107215 and C768_RS0107220.
- 4-methyl-2-oxopentanoate + H+ + Thiamine diphosphate → 3-Methyl-1-hydroxybutyl-TPP + CO2 in the cytosol. 4-methyl-2-oxopentanoate decarboxylase (EC 1.2.4.4), encoded by C768_RS0107215 and C768_RS0107220.
- 3-Methyl-1-hydroxybutyl-TPP + lipoamide ⇌ S-(3-Methylbutanoyl)-dihydrolipoamide + Thiamine diphosphate in the cytosol. LPAMMBT (EC 1.2.4.4), encoded by C768_RS0107215 and C768_RS0107220.
- 2-Oxobutanoate + Hydroxy ethyl Thiamin diphosphate ⇌ (S)-2-Aceto-2-hydroxybutanoate + Thiamine diphosphate in the cytosol. (S)-2-Aceto-2-hydroxybutanoate pyruvate-lyase (carboxylating) (EC 2.2.1.6), encoded by 1235277.3.1980_6.peg or 1235277.3.1981_7.peg.
- (S)-2-Aceto-2-hydroxybutanoate ⇌ (R)-3-Hydroxy-3-methyl-2-oxopentanoate in the cytosol. (S)-2-Aceto-2-hydroxybutanoate isomerase (EC 1.1.1.86, 5.4.99.3), encoded by C768_RS0109595.
- (R)-2,3-Dihydroxy-3-methylpentanoate + NADP+ ⇌ (R)-3-Hydroxy-3-methyl-2-oxopentanoate + H+ + NADPH in the cytosol. (R)-2,3-Dihydroxy-3-methylpentanoate:NADP+ oxidoreductase (EC 1.1.1.86), encoded by C768_RS0109595.
- (S)-2-Aceto-2-hydroxybutanoate + H+ + NADPH ⇌ (R)-2,3-Dihydroxy-3-methylpentanoate + NADP+ in the cytosol. ketol-acid reductoisomerase (2-Acetolactate) (EC 1.1.1.86), encoded by 1235277.3.1982.peg.
- (R)-2,3-Dihydroxy-3-methylpentanoate → 3-methyl-2-oxopentanoate + H2O in the cytosol. Dihydroxy-acid dehydratase (2,3-dihydroxy-3-methylpentanoate) (EC 4.2.1.9), encoded by 1235277.3.1979.peg.
- 2-Oxoglutarate + L-isoleucine ⇌ 3-methyl-2-oxopentanoate + L-glutamate in the cytosol. Isoleucine Transaminase (EC 2.6.1.42), encoded by 1235277.3.528_18.peg.
- 2-Oxoglutarate + L-leucine ⇌ 4-methyl-2-oxopentanoate + L-glutamate in the cytosol. Leucine Transaminase (EC 2.6.1.42, 2.6.1.6, 2.6.1.67), encoded by 1235277.3.528_18.peg.
- 2-Oxoglutarate + L-valine ⇌ 3-methyl-2-oxobutanoate + L-glutamate in the cytosol. Valine Transaminase (EC 2.6.1.42, 2.6.1.6), encoded by 1235277.3.528_18.peg.
- 3-Carboxy-3-hydroxy-4-methylpentanoate + CoA + H+ ⇌ 3-methyl-2-oxobutanoate + Acetyl-CoA + H2O in the cytosol. 3-methyl-2-oxobutanoate synthase (EC 2.3.3.13, 4.1.3.12), encoded by 1235277.3.1983.peg.
- H+ + Pyruvate + Thiamine diphosphate → CO2 + Hydroxy ethyl Thiamin diphosphate in the cytosol. pyruvatethiamin diphosphate acetaldehydetransferase (EC 2.2.1.6), encoded by C768_RS0100820 or (C768_RS0109585 and C768_RS0109590) or C768_RS0110355 or (C768_RS0105050 and unknown gene).
- (S)-2-Acetolactate + Thiamine diphosphate ⇌ Hydroxy ethyl Thiamin diphosphate + Pyruvate in the cytosol. 2-Acetolactate pyruvate-lyase (carboxylating) (EC 2.2.1.6), encoded by 1235277.3.1980_6.peg or 1235277.3.1981_7.peg.
- S-Acetyldihydrolipoamide + Thiamine diphosphate → Hydroxy ethyl Thiamin diphosphate + lipoamide in the cytosol. Lipoamide synthase (EC 1.2.4.1), encoded by C768_RS0105050 and unknown gene.
- 2 2-methylbutanoyl-CoA(4-) + O2 → 2 2-methylcrotonoyl-CoA(4-) + 2 H2O in the cytosol. (S)-2-methylbutanoyl-CoA:oxygen 2,3-oxidoreductase (EC 1.3.8.1), encoded by C768_RS0100755 or C768_RS0110725.
- (R)-2,3-Dihydroxy-3-methylbutanoate → 3-methyl-2-oxobutanoate + H2O in the cytosol. dihydroxy-acid dehydratase (2,3-dihydroxy-3-methylbutanoate) (EC 4.2.1.9), encoded by 1235277.3.1979.peg.
- 3-hydroxy-2-methylpropanoate + NAD+ → 2-methyl-3-oxopropanoate + H+ + NADH in the cytosol. 3 hydroxyisobutyrate dehydrogenase (EC 1.1.1.31), encoded by C768_RS0101040 or C768_RS0111030.
- D-erythro-3-Methylmalate + NAD+ → 2-Oxobutanoate + CO2 + NADH in the cytosol. (2R,3S)-3-methylmalate:NAD+ oxidoreductase, encoded by 1235277.3.1984.peg or 1235277.3.1985.peg.
- 3-Carboxy-2-hydroxy-4-methylpentanoate + NAD+ ⇌ 3-Carboxy-4-methyl-2-oxopentanoate + H+ + NADH in the cytosol. 3-isopropylmalate dehydrogenase (EC 1.1.1.85), encoded by 1235277.3.1984.peg or 1235277.3.1985.peg.
- 3-Carboxy-4-methyl-2-oxopentanoate + H+ → 4-methyl-2-oxopentanoate + CO2 in the cytosol. 2-Oxo-4-methyl-3-carboxypentanoate decarboxylation (EC 1.1.1.85), no gene assigned.
- 3-Carboxy-2-hydroxy-4-methylpentanoate ⇌ 2-Isopropylmaleate + H2O in the cytosol. 3-isopropylmalate dehydratase (EC 4.2.1.33), encoded by 1235277.3.1986_15.peg or 1235277.3.1987_16.peg.
- 2-Isopropylmaleate + H2O ⇌ 3-Carboxy-3-hydroxy-4-methylpentanoate in the cytosol. 2-isopropylmalate hydratase (EC 4.2.1.33), encoded by 1235277.3.1986_15.peg or 1235277.3.1987_16.peg.
- (R)-2,3-Dihydroxy-3-methylbutanoate + NADP+ ⇌ (S)-2-Acetolactate + H+ + NADPH in the cytosol. ketol-acid reductoisomerase (2,3-dihydroxy-3-methylbutanoate) (EC 1.1.1.86), encoded by 1235277.3.1982.peg.
- (S)-2-Acetolactate ⇌ 2-Oxo-3-hydroxyisovalerate in the cytosol. (S)-2-Acetolactate isomerase (EC 5.4.99.3, 1.1.1.86), encoded by 1235277.3.1982.peg.
- (R)-2,3-Dihydroxy-3-methylbutanoate + NADP+ ⇌ 2-Oxo-3-hydroxyisovalerate + H+ + NADPH in the cytosol. ketol-acid reductoisomerase (2,3-dihydroxy-3-methylbutanoate) (EC 1.1.1.86), encoded by 1235277.3.1982.peg.
- 2-methylacetoacetyl-CoA(4-) + CoA → Acetyl-CoA + Propanoyl-CoA in the cytosol. 2-Methylacetyl-CoA thiolase (EC 2.3.1.16), encoded by C768_RS0102675 or C768_RS0101640.

Genes: C768_RS0109595, C768_RS0107210, C768_RS0107215, C768_RS0107220, 1235277.3.1983.peg, 1235277.3.1980_6.peg, 1235277.3.1981_7.peg, C768_RS0100820, C768_RS0109585, C768_RS0109590, C768_RS0110355, C768_RS0105050, C768_RS0100755, C768_RS0110725, 1235277.3.1982.peg, 1235277.3.1979.peg, C768_RS0101040, C768_RS0111030, 1235277.3.528_18.peg, 1235277.3.1984.peg, 1235277.3.1985.peg, 1235277.3.1986_15.peg, 1235277.3.1987_16.peg, C768_RS0102675, C768_RS0101640